Organism: Fusobacterium nucleatum subsp. animalis 4_8
Category: Metabolite Pathway / Metabolic
Propagated by homology from SMP0001911

## Description
Menaquinol biosynthesis starts with chorismate being metabolized into isochorismate through a isochorismate synthase. Isochorismate then interacts with 2-oxoglutare and a hydrogen ion through a 2-succinyl-5-enolpyruvyl-6-hydroxy-3-cyclohexene-1-carboxylate synthase resulting in the release of a carbon dioxide and a 2-succinyl-5-enolpyruvyl-6-hydroxy-3-cyclohexene-1-carboxylate. The latter compound then interacts with (1R,6R)-2-succinyl-6-hydroxy-2,4-cyclohexadiene-1-carboxylate synthase resulting in the release of a pyruvate and a (1R,6R)-6-hydroxy-2-succinylcyclohexa-2,4-diene-1-carboxylate. This compound is the dehydrated through a o-succinylbenzoate synthase resulting in the release of a water molecule and a 2-succinylbenzoate. This compound then interacts with a coenzyme A and an ATP through a o-succinylbenzoate CoA ligase resulting in the release of a diphosphate, a AMP and a succinylbenzoyl-CoA. The latter compound interacts with a hydrogen ion through a 1,4-dihydroxy-2-naphthoyl-CoA synthase resulting in the release of a water molecule or a 1,4-dihydroxy-2-naphthoyl-CoA. This compound then interacts with water through a 1,4-dihydroxy-2-naphthoyl-CoA thioesterase resulting in the release of a coenzyme A, a hydrogen ion and a 1,4-dihydroxy-2-naphthoate. The 1,4-dihydroxy-2-naphthoate can interact with either farnesylfarnesylgeranyl-PP or octaprenyl diphosphate and a hydrogen ion through a 1,4-dihydroxy-2-naphthoate octaprenyltransferase resulting in a release of a carbon dioxide, a pyrophosphate and a demethylmenaquinol-8. This compound then interacts with SAM through a bifunctional 2-octaprenyl-6-methoxy-1,4-benzoquinone methylase and S-adenosylmethionine:2-DMK methyltransferase resulting in a hydrogen ion, a s-adenosyl-L-homocysteine and a menaquinol.

Pathway: Menaquinol Biosythesis (SMP0464698)